De Novo Triacylglycerol Biosynthesis TG(i-20:0/i-21:0/a-13:0) (SMP0040634, PW041538)

Organism: Homo sapiens
Category: Metabolic

Steps:
1. NADH + Dihydroxyacetone phosphate + Hydrogen Ion => NAD + Glycerol 3-phosphate; enzyme: Glycerol-3-phosphate dehydrogenase [NAD(+)], cytoplasmic (GPD1)
2. Isoeicosanoyl-CoA + Glycerol 3-phosphate => Coenzyme A + LPA(i-20:0/0:0); enzyme: Glycerol-3-phosphate acyltransferase 1, mitochondrial (GPAM)
3. LPA(i-20:0/0:0) + Isoheneicosanoyl-CoA => Coenzyme A + PA(i-20:0/i-21:0); enzyme: 1-acyl-sn-glycerol-3-phosphate acyltransferase alpha (AGPAT1)
4. PA(i-20:0/i-21:0) + Water => DG(i-20:0/i-21:0/0:0) + Phosphate; enzyme: Phosphatidate phosphatase LPIN1 (LPIN1)
5. Anteisotridecanoyl-CoA + DG(i-20:0/i-21:0/0:0) => Coenzyme A + TG(i-20:0/i-21:0/a-13:0); enzyme: Diacylglycerol O-acyltransferase 1 (DGAT1)

Linked pathways:
Glycolysis via Dihydroxyacetone phosphate

Proteins:
Glycerol-3-phosphate acyltransferase 1, mitochondrial (GPAM, Q9HCL2); Glycerol-3-phosphate dehydrogenase [NAD(+)], cytoplasmic (GPD1, P21695); 1-acyl-sn-glycerol-3-phosphate acyltransferase alpha (AGPAT1, Q99943); Diacylglycerol O-acyltransferase 1 (DGAT1, O75907); Phosphatidate phosphatase LPIN1 (LPIN1, Q14693)

Metabolites:
Anteisotridecanoyl-CoA; Coenzyme A; DG(i-20:0/i-21:0/0:0); Dihydroxyacetone phosphate; Glycerol 3-phosphate; Hydrogen Ion; Isoeicosanoyl-CoA; Isoheneicosanoyl-CoA; LPA(i-20:0/0:0); NAD; NADH; PA(i-20:0/i-21:0); Phosphate; TG(i-20:0/i-21:0/a-13:0); Water

Summary:
A triglyceride (TG, triacylglycerol, TAG, or triacylglyceride) is an ester derived from glycerol and three fatty acids. Triglycerides are the main constituents of body fat in humans and other animals, as well as vegetable fat. They are also present in the blood to enable the bidirectional transference of adipose fat and blood glucose from the liver, and are a major component of human skin oils. (Wikipedia) De novo biosynthesis of triglycerides is also known as the phosphatidic acid pathway, and it is mainly associated with the liver and adipose tissue. All membrane-localized enzymes are coloured dark green in the image. First, dihydroxyacetone phosphate (or glycerone phosphate) from glycolysis is used by the cytosolic enzyme glycerol-3-phosphate dehydrogenase [NAD(+)] to synthesize sn-glycerol 3-phosphate. Second, the mitochondrial outer membrane enzyme glycerol-3-phosphate acyltransferase esterifies an acyl-group to the sn-1 position of sn-glycerol 3-phosphate to form 1-acyl-sn-glycerol 3-phosphate (lysophosphatidic acid or LPA). The next three steps are localized to the endoplasmic reticulum membrane. The enzyme 1-acyl-sn-glycerol-3-phosphate acyltransferase converts LPA into phosphatidic acid (1,2-diacyl-sn-glycerol 3-phosphate) by esterifying an acyl-group to the sn-2 position of the glycerol backbone. Next, magnesium-dependent phosphatidate phosphatase catalyzes the conversion of phosphatidic acid into diacylglycerol. Last, the enzyme diacylglycerol O-acyltransferase synthesizes triacylglycerol from diacylglycerol and a fatty acyl-CoA.

References:
PMID 18238778, PMID 21873652, PMID 16214399, PMID 8944226, PMID 24549054, PMID 7772607, PMID 14702039, PMID 17974005